One subsystem of EMBL GEMs Staphylococcus simulans FDAARGOS 124, a genome-scale metabolic model of Staphylococcus simulans FDAARGOS 124: 3 reactions and 1 gene.
The model file names no subsystems; reactions are grouped by the subsystem or pathway that their identifiers have in BiGG, VMH, KEGG or MetaCyc, so a group may be only a fragment of its pathway.

1. Glycolate oxidase, EC 1.1.3.15
   Glycolate + O2 -> Glyoxylate + Hydrogen peroxide  (cytosol)

2. Serine-glyoxilate aminotransferase, EC 2.6.1.45
   Glyoxylate + L-Serine <-> Glycine + Hydroxypyruvate  (cytosol)

3. Glycine oxidase, EC 1.4.3.19, 1.4.3.3
   Glycine + H2O + O2 -> Glyoxylate + Hydrogen peroxide + Ammonium  (cytosol)
   Genes: WP_061055210.1

Subsystem: Glyoxylate and dicarboxylate metabolism